Cardiolipin Biosynthesis CL(10:0/14:0/i-20:0/i-24:0) (SMP0177785, PW179477)

Organism: Homo sapiens
Category: Metabolic

Reactions among these elements:
1. Dihydroxyacetone phosphate + NADH => Glycerol 3-phosphate + NAD; catalysed by Glycerol-3-phosphate dehydrogenase [NAD(+)], cytoplasmic (GPD1)
2. Decanoyl-CoA + Glycerol 3-phosphate => Coenzyme A + LysoPA(10:0/0:0); catalysed by Glycerol-3-phosphate acyltransferase (GPAM), glycerol-3-phosphate acyltransferase
3. LysoPA(10:0/0:0) + Tetradecanoyl-CoA  => Coenzyme A + PA(10:0/14:0); catalysed by 1-Acyl-sn-glycerol-3-phosphate acyltransferase epsilon

Proteins:
Glycerol-3-phosphate dehydrogenase [NAD(+)], cytoplasmic (GPD1, P21695); 1-Acyl-sn-glycerol-3-phosphate acyltransferase epsilon (AGPAT5, Q9NUQ2); Phosphatidate cytidylyltransferase 2 (CDS2, O95674); CDP-diacylglycerol--glycerol-3-phosphate 3-phosphatidyltransferase, mitochondrial (PGS1, Q32NB8); Phosphatidylglycerophosphatase and protein-tyrosine phosphatase 1 (PTPMT1, Q8WUK0); Cardiolipin synthase (CRLS1, Q9UJA2); Glycerol-3-phosphate acyltransferase

Genes in the diagram:
GPAM

Metabolites:
CDP-DG(10:0/14:0); CDP-DG(i-20:0/i-24:0); Coenzyme A; Cytidine monophosphate; Cytidine triphosphate; Decanoyl-CoA; Dihydroxyacetone phosphate; Glycerol 3-phosphate; Hydrogen Ion; LysoPA(10:0/0:0); NAD; NADH; PA(10:0/14:0); PG(16:0/16:0); PGP(10:0/14:0); Phosphate; Pyrophosphate; Tetradecanoyl-CoA ; Water

Description:
Cardiolipin (CL) is an important component of the inner mitochondrial membrane where it constitutes about 20% of the total lipid composition. It is essential for the optimal function of numerous enzymes that are involved in mitochondrial energy metabolism (Wikipedia). Cardiolipin biosynthesis occurs mainly in the mitochondria, but there also exists an alternative synthesis route for CDP-diacylglycerol that takes place in the endoplasmic reticulum. This second route may supplement this pathway. All membrane-localized enzymes are coloured dark green in the image. First, dihydroxyacetone phosphate (or glycerone phosphate) from glycolysis is used by the cytosolic enzyme glycerol-3-phosphate dehydrogenase [NAD(+)] to synthesize sn-glycerol 3-phosphate. Second, the mitochondrial outer membrane enzyme glycerol-3-phosphate acyltransferase esterifies an acyl-group to the sn-1 position of sn-glycerol 3-phosphate to form 1-acyl-sn-glycerol 3-phosphate (lysophosphatidic acid or LPA). Third, the enzyme 1-acyl-sn-glycerol-3-phosphate acyltransferase converts LPA into phosphatidic acid (PA or 1,2-diacyl-sn-glycerol 3-phosphate) by esterifying an acyl-group to the sn-2 position of the glycerol backbone. PA is then transferred to the inner mitochondrial membrane to continue cardiolipin synthesis. Fourth, magnesium-dependent phosphatidate cytidylyltransferase catalyzes the conversion of PA into CDP-diacylglycerol. Fifth, CDP-diacylglycerol--glycerol-3-phosphate 3-phosphatidyltransferase synthesizes phosphatidylglycerophosphate (PGP). Sixth, phosphatidylglycerophosphatase and protein-tyrosine phosphatase dephosphorylates PGP to form phosphatidylglycerol (PG). Last, cardiolipin synthase catalyzes the synthesis of cardiolipin by transferring a phosphatidyl group from a second CDP-diacylglycerol to PG. It requires a divalent metal cation cofactor.

References:
PMID 16678169, PMID 21173190, PMID 22409430, PMID 16460752, PMID 24549054, PMID 7772607, PMID 14702039, PMID 17974005